Tyrosine metabolism - Campylobacter coli RM5611
KEGG pathway ccoi00350
Organism: Campylobacter coli RM5611 (Prokaryotes > Bacteria > Campylobacterota > Campylobacter)
Genes are placed on KEGG's reference pathway by orthology. The organism may not use every step.
Class: Metabolism > Amino acid metabolism

## Reactions
- L-Tyrosine <=> 3-(4-Hydroxyphenyl)pyruvate. L-Tyrosine + 2-Oxoglutarate <=> 3-(4-Hydroxyphenyl)pyruvate + L-Glutamate (R00734, EC 2.6.1.1, 2.6.1.9). Catalysed by aspartate aminotransferase: YSU_05250; histidinol-phosphate aminotransferase: YSU_07305.
